One subsystem of FNED7-bin-5 (celawson87/reverseEcology), a genome-scale metabolic model of an organism or community that the file does not name: 3 reactions and 2 genes.
The model file names no subsystems; reactions are grouped by the subsystem or pathway that their identifiers have in BiGG, VMH, KEGG or MetaCyc, so a group may be only a fragment of its pathway.

1. (S)-2-Methyl-3-oxopropanoyl-CoA:pyruvate carboxyltransferase, EC 2.1.3.1
   Pyruvate + D-methylmalonyl-CoA <-> Oxaloacetate + Propionyl-CoA  (cytosol)
   Genes: FNED7-bin-5_CDS_871

2. Malonyl CoA pyruvate carboxytransferase, EC 2.1.3.1
   Pyruvate + Malonyl-CoA <-> Acetyl-CoA + Oxaloacetate  (cytosol)
   Genes: FNED7-bin-5_CDS_871

3. 3 oxopropanoate NADP oxidoreductase CoA malonylating, EC 1.2.1.-, 1.2.1.18, 1.2.1.75
   NADP + CoA + 3-Oxopropanoate <-> NADPH + H+ + Malonyl-CoA  (cytosol)
   Genes: FNED7-bin-5_CDS_1522

Genes: FNED7-bin-5_CDS_871, FNED7-bin-5_CDS_1522

Subsystem: Propanoate metabolism